A_muciniphila_BAA835 (cumbof/muODE): L-arginine biosynthesis III (via N-acetyl-L-citrulline)
Organism: an organism or community that the file does not name
8 reactions and 9 genes.

1. hydrogen-carbonate:L-glutamine amido-ligase (ADP-forming, carbamate-phosphorylating) (rxn00414_c0), EC 6.3.5.5
   H2O + 2 ATP + L-Glutamine + H2CO3 → Phosphate + 2 H+ + 2 ADP + Carbamoylphosphate + L-Glutamate  (cytosol)
   Genes: NC_010655_1_1252 and (NC_010655_1_1253 or NC_010655_1_620)

2. Acetyl-CoA:L-glutamate N-acetyltransferase (rxn00192_c0), EC 2.3.1.1
   Acetyl-CoA + L-Glutamate → H+ + CoA + N-Acetyl-L-glutamate  (cytosol)
   Genes: NC_010655_1_1450 or NC_010655_1_844

3. ATP:N-acetyl-L-glutamate 5-phosphotransferase (rxn01917_c0), EC 2.7.2.8
   ATP + N-Acetyl-L-glutamate ⇌ ADP + n-acetylglutamyl-phosphate  (cytosol)
   Genes: NC_010655_1_1205

4. N-acetyl-L-glutamate-5-semialdehyde:NADP+ 5-oxidoreductase (phosphrylating) (rxn02465_c0), EC 1.2.1.38
   Phosphate + NADP + 2-Acetamido-5-oxopentanoate ⇌ H+ + NADPH + n-acetylglutamyl-phosphate  (cytosol)
   Genes: NC_010655_1_1449

5. N2-Acetyl-L-ornithine:2-oxoglutarate aminotransferase (rxn01637_c0), EC 2.6.1.11
   2-Oxoglutarate + N-Acetylornithine ⇌ L-Glutamate + 2-Acetamido-5-oxopentanoate  (cytosol)
   Genes: NC_010655_1_875

6. L-Citrulline:L-aspartate ligase (AMP-forming) (rxn01434_c0), EC 6.3.4.5
   ATP + L-Aspartate + Citrulline → PPi + 2 H+ + AMP + L-Argininosuccinate  (cytosol)
   Genes: NC_010655_1_563

7. 2-(Nomega-L-arginino)succinate arginine-lyase (fumarate-forming) (rxn00802_c0), EC 4.3.2.1
   L-Argininosuccinate ⇌ Fumarate + L-Arginine  (cytosol)
   Genes: NC_010655_1_844

8. rxn07456 (rxn07456_c0), EC 6.3.5.5
   NH3 + 2 ATP + H2CO3 → Phosphate + 2 H+ + 2 ADP + Carbamoylphosphate  (cytosol)
   Genes: NC_010655_1_1252 and (NC_010655_1_1253 or NC_010655_1_620)

Genes: NC_010655_1_1450, NC_010655_1_844, NC_010655_1_1252, NC_010655_1_1253, NC_010655_1_620, NC_010655_1_563, NC_010655_1_875, NC_010655_1_1205, NC_010655_1_1449